One subsystem of 457421.0 (lanl/friendlyNets), a genome-scale metabolic model of Clostridiales bacterium 1_7_47FAA: 69 reactions and 89 genes.
The model file names no subsystems; reactions are grouped by the subsystem or pathway that their identifiers have in BiGG, VMH, KEGG or MetaCyc, so a group may be only a fragment of its pathway.

1. XTP pyrophosphohydrolase, EC 3.6.1.-, 3.6.1.19, 3.6.1.66
   XTP + H2O => XMP + PPi + 2 H+  (cytosol)
   Genes: EEQ58314.1

2. Xanthosine-5'-phosphate:L-glutamine amido-ligase (AMP-forming), EC 6.3.5.2
   H2O + ATP + L-Glutamine + XMP => PPi + AMP + L-Glutamate + 3 H+ + GMP  (cytosol)
   Genes: EEQ60538.1 or EEQ60976.1 or EEQ57921.1 or EEQ60976.1 or EEQ57921.1

3. Guanosine 5'-monophosphate phosphohydrolase, EC 3.1.3.5
   GMP + H2O => Guanosine + Phosphate  (cytosol)
   Genes: EEQ60922.1 or EEQ60417.1 or EEQ59968.1

4. guanosine:phosphate alpha-D-ribosyltransferase, EC 2.4.2.1, 2.4.2.15
   Phosphate + Guanosine <=> Guanine + Ribose 1-phosphate  (cytosol)
   Genes: EEQ60890.1 or EEQ60169.1 or EEQ62405.1 or EEQ61448.1

5. GMP:diphosphate 5-phospho-alpha-D-ribosyltransferase, EC 2.4.2.22, 2.4.2.7, 2.4.2.8
   PRPP + Guanine => PPi + H+ + GMP  (cytosol)
   Genes: EEQ59133.1

6. ATP:GMP phosphotransferase, EC 2.7.4.8
   ATP + H+ + GMP <=> ADP + GDP  (cytosol)
   Genes: EEQ61669.1 or EEQ62358.1

7. Deoxyguanosine:orthophosphate ribosyltransferase, EC 2.4.2.1, 2.4.2.4
   Phosphate + Deoxyguanosine <=> Guanine + deoxyribose-1-phosphate  (cytosol)
   Genes: EEQ60890.1 or EEQ60169.1 or EEQ62405.1 or EEQ61448.1

8. Guanine aminohydrolase, EC 3.5.4.3
   H2O + H+ + Guanine => NH3 + XAN  (cytosol)
   Genes: EEQ57281.1 or EEQ59522.1 or EEQ59702.1 or EEQ56703.1

9. hypoxanthine:NAD+ oxidoreductase, EC 1.17.1.4
   H2O + NAD + HYXN <=> XAN + NADH + H+  (cytosol)
   Genes: EEQ57377.1 or EEQ57422.1 or EEQ58770.1 or EEQ57192.1 or EEQ59524.1 or EEQ57389.1 or EEQ57390.1 or EEQ57422.1 or EEQ57194.1 or EEQ59526.1 or EEQ58768.1 or EEQ57391.1 or EEQ59525.1 or EEQ58769.1 or EEQ57193.1

10. xanthine:NAD+ oxidoreductase, EC 1.1.1.204, 1.17.1.4
   H2O + NAD + XAN => Urate + NADH + H+  (cytosol)
   Genes: (EEQ57377.1 or EEQ57422.1 or EEQ58770.1 or EEQ57192.1 or EEQ59524.1 or EEQ57389.1) and (EEQ57390.1 or EEQ57422.1 or EEQ57194.1 or EEQ59526.1 or EEQ58768.1) and (EEQ57391.1 or EEQ59525.1 or EEQ58769.1 or EEQ57193.1)

11. Xanthosine ribohydrolase, EC 3.2.2.1, 3.2.2.8
   Xanthosine + H2O <=> D-Ribose + XAN  (cytosol)
   Genes: EEQ59038.1 or EEQ56769.1 or EEQ62285.1 or EEQ58343.1 or EEQ62377.1 or EEQ61215.1 or EEQ58605.1

12. Inosine ribohydrolase, EC 3.2.2.1, 3.2.2.2, 3.2.2.8
   H2O + Inosine <=> D-Ribose + HYXN  (cytosol)
   Genes: EEQ59038.1 or EEQ56769.1 or EEQ62285.1 or EEQ58343.1 or EEQ62377.1 or EEQ61215.1 or EEQ58605.1

13. Guanosine ribohydrolase, EC 3.2.2.1, 3.2.2.8
   H2O + Guanosine <=> D-Ribose + Guanine  (cytosol)
   Genes: EEQ59038.1 or EEQ56769.1 or EEQ62285.1 or EEQ58343.1 or EEQ62377.1 or EEQ61215.1 or EEQ58605.1

14. IMP:diphosphate phospho-D-ribosyltransferase, EC 2.4.2.8
   PRPP + HYXN => PPi + H+ + IMP  (cytosol)
   Genes: EEQ59133.1

15. IMP:L-aspartate ligase (GDP-forming), EC 6.3.4.4
   GTP + L-Aspartate + IMP => Phosphate + GDP + 2 H+ + Adenylosuccinate  (cytosol)
   Genes: EEQ61601.1

16. N6-(1,2-dicarboxyethyl)AMP AMP-lyase (fumarate-forming), EC 4.3.2.2
   Adenylosuccinate <=> AMP + Fumarate  (cytosol)
   Genes: EEQ61598.1 or EEQ61598.1

17. 1-(5'-Phosphoribosyl)-5-amino-4-(N-succinocarboxamide)-imidazole AMP-lyase, EC 4.3.2.2
   SAICAR <=> H+ + Fumarate + AICAR  (cytosol)
   Genes: EEQ61598.1

18. 1-(5'-Phosphoribosyl)-5-amino-4-imidazolecarboxamide:pyrophosphate phosphoribosyltransferase, EC 2.4.2.7
   AICAR + PPi + H+ <=> 5-Amino-4-imidazolecarboxyamide + PRPP  (cytosol)
   Genes: EEQ60722.1

19. AMP:diphosphate phospho-D-ribosyltransferase, EC 2.4.2.7, 2.4.2.8
   PRPP + Adenine => PPi + AMP + H+  (cytosol)
   Genes: EEQ60722.1

20. 5-phosphoribosylamine:diphosphate phospho-alpha-D-ribosyltransferase (glutamate-amidating), EC 2.4.2.14
   H2O + L-Glutamine + PRPP => 5-Phosphoribosylamine + PPi + L-Glutamate + H+  (cytosol)
   Genes: EEQ61597.1 or EEQ61541.1

21. 5-Phospho-D-ribosylamine:glycine ligase (ADP-forming), EC 6.3.4.13
   ATP + Glycine + 5-Phosphoribosylamine => ADP + Phosphate + H+ + GAR  (cytosol)
   Genes: EEQ57155.1

22. 10-Formyltetrahydrofolate:5'-phosphoribosylglycinamide formyltransferase, EC 2.1.2.2
   10-Formyltetrahydrofolate + GAR <=> H+ + Tetrahydrofolate + N-Formyl-GAR  (cytosol)
   Genes: EEQ57156.1

23. 10-Formyltetrahydrofolate:5'-phosphoribosyl-5-amino-4-imidazolecarboxamide formyltransferase, EC 2.1.2.3
   10-Formyltetrahydrofolate + AICAR <=> Tetrahydrofolate + FAICAR  (cytosol)
   Genes: EEQ56545.1

24. IMP 1,2-hydrolase (decyclizing), EC 2.1.2.3, 3.5.4.10
   H2O + IMP <=> FAICAR  (cytosol)
   Genes: EEQ56546.1

25. 5'-Phosphoribosylformylglycinamide:L-glutamine amido-ligase (ADP-forming), EC 6.3.5.3
   H2O + ATP + L-Glutamine + N-Formyl-GAR => ADP + Phosphate + L-Glutamate + H+ + 5'-Phosphoribosylformylglycinamidine  (cytosol)
   Genes: EEQ61513.1 and EEQ61513.1

26. 2-(Formamido)-N1-(5-phosphoribosyl)acetamidine cyclo-ligase (ADP-forming), EC 6.3.3.1
   5'-Phosphoribosylformylglycinamidine + ATP => AIR + ADP + Phosphate + H+  (cytosol)
   Genes: EEQ57157.1

27. XMP:pyrophosphate phosphoribosyltransferase, EC 2.4.2.22, 2.4.2.8
   PRPP + XAN => PPi + H+ + XMP  (cytosol)
   Genes: EEQ58740.1

28. Xanthosine 5'-phosphate phosphohydrolase, EC 3.1.3.5
   H2O + XMP => Phosphate + Xanthosine  (cytosol)
   Genes: EEQ60417.1 or EEQ59968.1 or EEQ60922.1

29. Xanthosine:orthophosphate ribosyltransferase, EC 2.4.2.-, 2.4.2.1
   Phosphate + Xanthosine <=> XAN + Ribose 1-phosphate  (cytosol)
   Genes: EEQ60890.1 or EEQ60169.1 or EEQ62405.1 or EEQ61448.1

30. inosine:phosphate alpha-D-ribosyltransferase, EC 2.4.2.1, 2.4.2.15
   Phosphate + Inosine <=> Ribose 1-phosphate + HYXN  (cytosol)
   Genes: EEQ60890.1 or EEQ60169.1 or EEQ62405.1 or EEQ61448.1

31. Deoxyinosine:orthophosphate ribosyltransferase, EC 2.4.2.1, 2.4.2.4
   Deoxyinosine + Phosphate <=> HYXN + deoxyribose-1-phosphate  (cytosol)
   Genes: EEQ60890.1 or EEQ60169.1 or EEQ62405.1 or EEQ61448.1

32. Deoxyadenosine:orthophosphate ribosyltransferase, EC 2.4.2.1
   Deoxyadenosine + Phosphate <=> Adenine + deoxyribose-1-phosphate  (cytosol)
   Genes: EEQ60890.1 or EEQ60169.1 or EEQ62405.1 or EEQ61448.1

33. Adenine aminohydrolase, EC 3.5.4.2
   H2O + H+ + Adenine => NH3 + HYXN  (cytosol)
   Genes: EEQ62162.1 or EEQ60963.1 or EEQ60428.1 or EEQ58255.1

34. Adenosine:phosphate alpha-D-ribosyltransferase, EC 2.4.2.1
   Phosphate + Adenosine <=> Adenine + Ribose 1-phosphate  (cytosol)
   Genes: EEQ60890.1 or EEQ60169.1 or EEQ62405.1 or EEQ61448.1

35. IMP:NAD+ oxidoreductase, EC 1.1.1.205
   H2O + NAD + IMP <=> NADH + H+ + XMP  (cytosol)
   Genes: EEQ59683.1

36. Inosine 5'-monophosphate phosphohydrolase, EC 3.1.3.5, 3.1.3.99
   H2O + IMP => Phosphate + Inosine  (cytosol)
   Genes: EEQ60417.1 or EEQ59968.1 or EEQ60922.1

37. Adenosine 3',5'-phosphate 5'-nucleotidohydrolase, EC 3.1.4.17, 3.1.4.53
   cAMP + H2O <=> AMP + H+  (cytosol)
   Genes: EEQ58367.1

38. guanosine-3',5'-bis(diphosphate) 3'-diphosphohydrolase, EC 3.1.7.2
   Guanosine 3',5'-bis(diphosphate) + H2O => GDP + PPi  (cytosol)
   Genes: EEQ60725.1 or EEQ60879.1 or EEQ58123.1

39. Inosine 5'-triphosphate pyrophosphohydrolase, EC 3.6.1.-, 3.6.1.19, 3.6.1.8
   ITP + H2O => PPi + 2 H+ + IMP  (cytosol)
   Genes: EEQ58314.1

40. ATP:AMP phosphotransferase, EC 2.7.4.3
   ATP + AMP + H+ <=> 2 ADP  (cytosol)
   Genes: EEQ62200.1

41. 2'-Deoxyguanosine 5'-triphosphate:oxydized-thioredoxin 2'-oxidoreductase, EC 1.17.4.2
   GTP + trdrd => H2O + dGTP + trdox  (cytosol)
   Genes: EEQ61780.1 or EEQ57670.1 or EEQ59737.1

42. dGTP:pyruvate 2-O-phosphotransferase, EC 2.7.1.40
   dGTP + Pyruvate <=> dGDP + Phosphoenolpyruvate + H+  (cytosol)
   Genes: EEQ58249.1

43. dATP:pyruvate 2-O-phosphotransferase, EC 2.7.1.40
   Pyruvate + dATP <=> Phosphoenolpyruvate + H+ + dADP  (cytosol)
   Genes: EEQ58249.1

44. ATP:dAMP phosphotransferase, EC 2.7.4.11, 2.7.4.3
   dAMP + ATP + H+ <=> ADP + dADP  (cytosol)
   Genes: EEQ62200.1

45. ATP:(d)GMP phosphotransferase, EC 2.7.4.12, 2.7.4.8
   ATP + H+ + dGMP <=> ADP + dGDP  (cytosol)
   Genes: EEQ61669.1

46. dGTP triphosphohydrolase, EC 3.1.5.1
   H2O + dGTP <=> Deoxyguanosine + Triphosphate  (cytosol)
   Genes: EEQ61026.1

47. 2'-Deoxyguanosine 5'-triphosphate diphosphohydrolase, EC 3.6.1.-, 3.6.1.19
   H2O + dGTP => PPi + 2 H+ + dGMP  (cytosol)
   Genes: EEQ59141.1

48. 2'-Deoxyguanosine 5'-monophosphate phosphohydrolase, EC 3.1.3.5
   dGMP + H2O => Deoxyguanosine + Phosphate  (cytosol)
   Genes: EEQ60417.1 or EEQ59968.1 or EEQ60922.1

49. Adenosine 5'-monophosphate phosphohydrolase, EC 3.1.3.5
   H2O + AMP => Adenosine + Phosphate  (cytosol)
   Genes: EEQ60417.1 or EEQ59968.1

50. Adenosine aminohydrolase, EC 3.5.4.4
   H2O + H+ + Adenosine => NH3 + Inosine  (cytosol)
   Genes: EEQ60134.1 or EEQ58257.1 or EEQ62379.1

51. P1,P4-bis(5'-adenosyl)-tetraphosphate adenylohydrolase, EC 3.6.1.17, 3.6.1.61
   AppppA + H2O <=> ATP + AMP + H+  (cytosol)
   Genes: EEQ58217.1

52. 5-carboxyamino-1-(5-phospho-D-ribosyl)imidazole carboxymutase, EC 5.4.99.18
   5-phosphoribosyl-5-carboxyaminoimidazole <=> 5'-Phosphoribosyl-4-carboxy-5-aminoimidazole  (cytosol)
   Genes: EEQ57158.1

53. 1-(5-Phosphoribosyl)-5-amino-4-carboxyimidazole:L-aspartate ligase (ADP-forming), EC 6.3.2.6
   5'-Phosphoribosyl-4-carboxy-5-aminoimidazole + ATP + L-Aspartate => SAICAR + ADP + Phosphate + H+  (cytosol)
   Genes: EEQ61596.1

54. ADPribose ribophosphohydrolase, EC 3.6.1.-, 3.6.1.13, 3.6.1.21
   ADPribose + H2O => AMP + 2 H+ + ribose-5-phosphate  (cytosol)
   Genes: EEQ58246.1 or EEQ61851.1

55. 2'-Deoxyadenosine 5'-diphosphate:oxidized-thioredoxin 2'-oxidoreductase, EC 1.17.4.1
   ADP + trdrd => H2O + dADP + trdox  (cytosol)
   Genes: EEQ58862.1 or EEQ58863.1

56. GTP:pyruvate 2-O-phosphotransferase, EC 2.7.1.40
   Pyruvate + GTP => GDP + Phosphoenolpyruvate + H+  (cytosol)
   Genes: EEQ58249.1

57. ATP:GTP 3'-diphosphotransferase, EC 2.7.6.5
   ATP + GTP => Guanosine 5'-triphosphate,3'-diphosphate + AMP + 2 H+  (cytosol)
   Genes: EEQ60725.1 or EEQ60879.1 or EEQ58123.1 or EEQ59303.1 or EEQ57239.1 or EEQ58305.1 or EEQ60805.1

58. GTP phosphohydrolase (vesicle-releasing), EC 3.6.1.15, 3.6.1.5, 3.6.5.1
   H2O + GTP => Phosphate + GDP + H+  (cytosol)
   Genes: EEQ56564.1

59. 2'-Deoxyadenosine 5'-monophosphate phosphohydrolase, EC 3.1.3.5
   H2O + dAMP => Phosphate + Deoxyadenosine  (cytosol)
   Genes: EEQ60922.1 or EEQ60417.1 or EEQ59968.1

60. Deoxyadenosine aminohydrolase, EC 3.5.4.4
   H2O + H+ + Deoxyadenosine => NH3 + Deoxyinosine  (cytosol)
   Genes: EEQ60134.1 or EEQ58257.1 or EEQ62379.1

61. GTP diphosphohydrolase (diphosphate-forming), EC 3.6.1.19, 3.6.1.8
   H2O + GTP => PPi + 2 H+ + GMP  (cytosol)
   Genes: EEQ59141.1

62. 2'-Deoxyguanosine 5'-diphosphate:oxidized-thioredoxin 2'-oxidoreductase, EC 1.17.4.1
   GDP + trdrd => H2O + dGDP + trdox  (cytosol)
   Genes: EEQ56843.1 or EEQ58604.1 or EEQ58862.1 or EEQ58863.1

63. ATP:carbamate phosphotransferase, EC 2.7.2.2
   ATP + CO2 + NH3 <=> ADP + 2 H+ + Carbamoylphosphate  (cytosol)
   Genes: EEQ61174.1 or EEQ58090.1 or EEQ60304.1 or EEQ59619.1

64. ATP diphosphohydrolase (diphosphate-forming), EC 3.6.1.8
   H2O + ATP => PPi + AMP + 2 H+  (cytosol)
   Genes: EEQ59141.1

65. 2'-Deoxyinosine-5'-triphosphate pyrophosphohydrolase, EC 3.6.1.-, 3.6.1.19
   dITP + H2O => dIMP + PPi + 2 H+  (cytosol)
   Genes: EEQ58314.1

66. 2'-Deoxyadenosine 5'-triphosphate:oxydized-thioredoxin 2'-oxidoreductase, EC 1.17.4.2
   ATP + trdrd => H2O + dATP + trdox  (cytosol)
   Genes: EEQ61780.1 or EEQ57670.1 or EEQ59737.1

67. (S)(+)-Allantoin amidohydrolase, EC 3.5.2.5
   (S)-(+)-allantoin + H2O => H+ + Allantoate  (cytosol)
   Genes: EEQ56303.1

68. rxn04457
   5-Hydroxy-2-oxo-4-ureido-2,5-dihydro-1H-imidazole-5-carboxylate => (R)-Allantoin + CO2  (cytosol)

69. ATP:GDP phosphotransferase, EC 2.7.4.6
   ATP + GDP => ADP + GTP  (cytosol)

Subsystem: Purine metabolism